. (ModelSEED/MicrobiomeNotebooks): Pantothenate and CoA biosynthesis
Organism: Clostridiales bacterium
14 reactions and 11 genes.
The model file names no subsystems; reactions are grouped by the subsystem or pathway that their identifiers have in BiGG, VMH, KEGG or MetaCyc, so a group may be only a fragment of its pathway.

- ATP + N-Pantothenoylcysteine -> ADP + H+ + (R)-4'-Phosphopantothenoyl-L-cysteine in the cytosol. ATP:pantothenate 4'-phosphotransferase (EC 2.7.1.33), encoded by HJBCNJ_12115 or HJBCNJ_13585 or HJBCNJ_22055.
- H+ + (R)-4'-Phosphopantothenoyl-L-cysteine -> CO2 + Phosphopantetheine in the cytosol. N-[(R)-4'-Phosphopantothenoyl]-L-cysteine carboxy-lyase (EC 4.1.1.36), encoded by HJBCNJ_13565.
- ATP + Phosphopantetheine -> PPi + Dephospho-CoA in the cytosol. ATP:pantetheine-4'-phosphate adenylyltransferase (EC 2.7.7.3), encoded by HJBCNJ_03160.
- ATP + Dephospho-CoA -> ADP + CoA + H+ in the cytosol. ATP:dephospho-CoA 3'-phosphotransferase (EC 2.7.1.24), encoded by HJBCNJ_11615.
- NADP + Pantoate <-> NADPH + H+ + 2-Dehydropantoate in the cytosol. (R)-Pantoate:NADP+ 2-oxidoreductase (EC 1.1.1.169), encoded by HJBCNJ_19175 or HJBCNJ_16120.
- ATP + Pantetheine -> ADP + H+ + Phosphopantetheine in the cytosol. ATP:pantothenate 4'-phosphotransferase (EC 2.7.1.33, 2.7.1.34), encoded by HJBCNJ_12115 or HJBCNJ_13585 or HJBCNJ_22055.
- NADPH + H+ + ALCTT <-> NADP + 2,3-Dihydroxy-isovalerate in the cytosol. 2,3-Dihydroxy-3-methylbutanoate:NADP+ oxidoreductase (isomerizing) (EC 1.1.1.86), encoded by HJBCNJ_19175 or HJBCNJ_19175.
- 2,3-Dihydroxy-isovalerate -> H2O + 3-Methyl-2-oxobutanoate in the cytosol. 2,3-Dihydroxy-3-methylbutanoate hydro-lyase (EC 4.2.1.9), encoded by HJBCNJ_06080 or HJBCNJ_16445 or HJBCNJ_16450.
- H2O + 3-Methyl-2-oxobutanoate + 5-10-Methylenetetrahydrofolate -> Tetrahydrofolate + 2-Dehydropantoate in the cytosol. 5,10-Methylenetetrahydrofolate:3-methyl-2-oxobutanoate hydroxymethyltransferase (EC 2.1.2.11), no gene assigned.
- CoA + apo-ACP -> Adenosine 3-5-bisphosphate + ACP in the cytosol. CoA:apo-[acyl-carrier-protein] pantetheinephosphotransferase (EC 2.7.8.-, 2.7.8.7), no gene assigned.
- beta-Alanine + Pantoate -> H2O + PAN in the cytosol. Pantothenate amidohydrolase (EC 3.5.1.22), no gene assigned.
- ATP + PAN -> ADP + H+ + 4-phosphopantothenate in the cytosol. ATP:pantothenate 4'-phosphotransferase (EC 2.7.1.33), encoded by HJBCNJ_12115 or HJBCNJ_13585 or HJBCNJ_22055.
- CTP + L-Cysteine + 4-phosphopantothenate -> PPi + CMP + 2 H+ + (R)-4'-Phosphopantothenoyl-L-cysteine in the cytosol. (R)-4'-Phosphopantothenate:L-cysteine ligase (EC 6.3.2.5), encoded by HJBCNJ_13565.
- ATP + L-Cysteine + 4-phosphopantothenate -> PPi + AMP + 2 H+ + (R)-4'-Phosphopantothenoyl-L-cysteine in the cytosol. (R)-4'-Phosphopantothenate:L-cysteine ligase (EC 6.3.2.5, 6.3.2.51), encoded by HJBCNJ_13565.